One subsystem of TBhypo680_SEED_model (joshamilton/Hamilton_acI_2017), a genome-scale metabolic model of an organism or community that the file does not name: 7 reactions and 7 genes.
The model file names no subsystems; reactions are grouped by the subsystem or pathway that their identifiers have in BiGG, VMH, KEGG or MetaCyc, so a group may be only a fragment of its pathway.

reaction | equation | compartment | EC | gene rule | PMID
Acetyl-CoA:D-glucosamine-1-phosphate N-acetyltransferase | D-Glucosamine1-phosphate + Acetyl-CoA => H+ + N-Acetyl-D-glucosamine1-phosphate + CoA | cytosol_0 | 2.3.1.4 | TBhypo680_CDS_2042 and TBhypo680_CDS_2042 | -
UTP:N-acetyl-alpha-D-glucosamine-1-phosphate uridylyltransferase | N-Acetyl-D-glucosamine1-phosphate + UTP <=> PPi + UDP-N-acetylglucosamine | cytosol_0 | 2.7.7.23 | TBhypo680_CDS_2042 and TBhypo680_CDS_2042 | -
Phosphoenolpyruvate:UDP-N-acetyl-D-glucosamine | Phosphoenolpyruvate + UDP-N-acetylglucosamine <=> UDP-N-acetylglucosamine enolpyruvate + H+ + Phosphate | cytosol_0 | 2.5.1.7 | TBhypo680_CDS_2207 | -
UDP-N-acetylmuramate:NADP+ oxidoreductase | UDP-MurNAc + NADP <=> UDP-N-acetylglucosamine enolpyruvate + H+ + NADPH | cytosol_0 | 1.1.1.158 | TBhypo680_CDS_1821 | -
UDP-N-acetyl-D-glucosamine 4-epimerase | UDP-N-acetylglucosamine <=> UDP-N-acetyl-D-galactosamine | cytosol_0 | 5.1.3.7 | TBhypo680_CDS_2133 | -
N-Acetyl-D-glucosamine-6-phosphate amidohydrolase | H2O + N-Acetyl-D-glucosamine 6-phosphate <=> Acetate + D-Glucosamine phosphate | cytosol_0 | 3.5.1.25 | TBhypo680_CDS_2323 | -
D-Glucosamine-6-phosphate ketol-isomerase(deaminating) | H2O + D-Glucosamine phosphate => NH3 + D-fructose-6-phosphate | cytosol_0 | 3.5.99.6 | TBhypo680_CDS_2325 or TBhypo680_CDS_1592 | -

Genes: TBhypo680_CDS_2042, TBhypo680_CDS_2207, TBhypo680_CDS_2133, TBhypo680_CDS_2325, TBhypo680_CDS_1592, TBhypo680_CDS_2323, TBhypo680_CDS_1821

Subsystem: Amino sugar and nucleotide sugar metabolism